One subsystem of Shewanella_sp._MR-4_SEED_model (yw595/SEED), a genome-scale metabolic model of Shewanella sp.: 4 reactions and 5 genes.

- ATP + L-Glutamate + H+ ⇌ ADP + L-Glutamyl 5-phosphate in the cytosol. ATP:L-glutamate 5-phosphotransferase (EC 2.7.2.11), encoded by (peg.3998) or (peg.986).
- NADPH + L-Glutamyl 5-phosphate → NADP + Phosphate + L-Glutamate5-semialdehyde in the cytosol. L-Glutamate-5-semialdehyde:NADP+ 5-oxidoreductase (phosphorylationg) (EC 1.2.1.41), encoded by (peg.3999) or (peg.987).
- NAD + L-Proline ⇌ NADH + H+ + 1-Pyrroline-5-carboxylate in the cytosol. L-Proline:NAD+ 5-oxidoreductase (EC 1.5.1.2), encoded by peg.1237.
- NADP + L-Proline ⇌ NADPH + H+ + 1-Pyrroline-5-carboxylate in the cytosol. L-Proline:NADP+ 5-oxidoreductase (EC 1.5.1.2), encoded by peg.1237.

Genes: peg.3998, peg.986, peg.1237, peg.3999, peg.987

Subsystem: Proline Synthesis